Model Exported from COBRA Toolbox (emilpaulitz/PCM): MetaCyc:allantoin degradation to ureidoglycolate II (ammonia producing)
Organism: an organism or community that the file does not name
3 reactions.

1. (S)-allantoin amidohydrolase
   H2O, water + (S)-Allantoin => Allantoate  (chloroplast)
   Note: Evidence and GPR from Uniprot or BRENDA

2. allantoate amidinohydrolase (decarboxylating)
   H2O, water + H+, proton + Allantoate => (S)-Ureidoglycine + CO2, carbon dioxide + Ammonia  (chloroplast)
   Note: Evidence and GPR from Uniprot or BRENDA

3. ureidoglycine aminohydrolase;
   H2O, water + H+, proton + (S)-Ureidoglycine => (S)-Ureidoglycolate + Ammonia  (chloroplast)
   Note: Evidence and GPR from Uniprot or BRENDA